Lysine metabolism in Enterococcus faecalis B4674
Subsystem of AGORA2 Enterococcus faecalis B4674, a genome-scale metabolic model of Enterococcus faecalis B4674, version 2.01. It holds 7 reactions and 6 genes.

reaction | equation | compartment | EC | gene rule | PMID
4HTHDS: 4-hydroxy-tetrahydrodipicolinate synthase | L-Aspartate 4-semialdehyde + Pyruvate ⇌ 4-hydroxy-tetrahydrodipicolinate + Water + proton | cytosol | - | 1157410.3.896.peg | -
4HTHDR: 4-hydroxy-tetrahydrodipicolinate reductase | 4-hydroxy-tetrahydrodipicolinate + proton + Nicotinamide adenine dinucleotide - reduced ⇌ Water + Nicotinamide adenine dinucleotide + 2,3,4,5-Tetrahydrodipicolinate | cytosol | - | 1157410.3.1254.peg | -
26DAPLLATi: L,L-diaminopimelate aminotransferase (irreversible) | L-glutamate + Water + proton + 2,3,4,5-Tetrahydrodipicolinate → LL-2,6-Diaminoheptanedioate + 2-Oxoglutarate | cytosol | - | 1157410.3.848.peg | -
DAPE: diaminopimelate epimerase | LL-2,6-Diaminoheptanedioate ⇌ meso-2,6-Diaminoheptanedioate | cytosol | 5.1.1.7 | SQQ_RS04985 | -
ACEDIPIT: Acetyl-L,L-diaminopimelate aminotransferase | 2-Oxoglutarate + N6-Acetyl-LL-2,6-diaminoheptanedioate ⇌ N Acetyl L 2 amino 6 oxopimelate + L-glutamate | cytosol | 2.6.1.- | 1157410.3.849.peg | -
DAPDAi: N-acetyl-L,L-diaminopimelate deacetylase irreversible | Water + N6-Acetyl-LL-2,6-diaminoheptanedioate → LL-2,6-Diaminoheptanedioate + Acetate | cytosol | - | 1157410.3.186_17.peg | -
LYSDC: lysine decarboxylase | proton + L-lysine → 1,5-Diaminopentane + Carbon dioxide | cytosol | 4.1.1.18 | - | -